One subsystem of bin_23_metaspades (gzampieri/coco_paper), a genome-scale metabolic model of an organism or community that the file does not name: 14 reactions and 12 genes.
The model file names no subsystems; reactions are grouped by the subsystem or pathway that their identifiers have in BiGG, VMH, KEGG or MetaCyc, so a group may be only a fragment of its pathway.

1. 2-aceto-2-hydroxybutanoate synthase, EC 2.2.1.6
   2-Oxobutanoate + H+ + Pyruvate => (S)-2-Aceto-2-hydroxybutanoate + CO2  (cytosol)
   Genes: bin_23_metaspades__1_202 or bin_23_metaspades__1_429 or bin_23_metaspades__1_51 or bin_23_metaspades__1_52 or (bin_23_metaspades__1_202 and bin_23_metaspades__1_51) or (bin_23_metaspades__1_429 and bin_23_metaspades__1_52) or (bin_23_metaspades__1_51 and bin_23_metaspades__1_52)

2. Ketol-acid reductoisomerase (2-Acetolactate), EC 1.1.1.86
   (S)-2-Aceto-2-hydroxybutanoate + H+ + Nicotinamide adenine dinucleotide phosphate - reduced <=> (R)-2,3-Dihydroxy-3-methylpentanoate + Nicotinamide adenine dinucleotide phosphate  (cytosol)
   Genes: bin_23_metaspades__1_50

3. Dihydroxy-acid dehydratase (2,3-dihydroxy-3-methylpentanoate), EC 4.2.1.9
   (R)-2,3-Dihydroxy-3-methylpentanoate => (S)-3-Methyl-2-oxopentanoate + H2O  (cytosol)
   Genes: bin_23_metaspades__1_57

4. Isoleucine transaminase, EC 2.6.1.42
   2-Oxoglutarate + L-Isoleucine <=> (S)-3-Methyl-2-oxopentanoate + L-Glutamate  (cytosol)
   Genes: bin_23_metaspades__1_40

5. Leucine transaminase (irreversible), EC 2.6.1.67
   4-Methyl-2-oxopentanoate + L-Glutamate => 2-Oxoglutarate + L-Leucine  (cytosol)
   Genes: bin_23_metaspades__1_40

6. Valine transaminase, EC 2.6.1.6
   2-Oxoglutarate + L-Valine <=> 3-Methyl-2-oxobutanoate + L-Glutamate  (cytosol)
   Genes: bin_23_metaspades__1_40

7. 2-isopropylmalate synthase, EC 2.3.3.13
   3-Methyl-2-oxobutanoate + Acetyl-CoA + H2O => 3-Carboxy-3-hydroxy-4-methylpentanoate + Coenzyme A + H+  (cytosol)
   Genes: bin_23_metaspades__1_1185 or bin_23_metaspades__1_84

8. 2-isopropylmalate hydratase, EC 4.2.1.33
   2-Isopropylmaleate + H2O <=> 3-Carboxy-3-hydroxy-4-methylpentanoate  (cytosol)
   Genes: bin_23_metaspades__1_1284 or (bin_23_metaspades__1_1284 and bin_23_metaspades__1_1805) or (bin_23_metaspades__1_1804 and bin_23_metaspades__1_1805)

9. Acetolactate synthase, EC 2.2.1.6
   H+ + 2 Pyruvate => (S)-2-Acetolactate + CO2  (cytosol)
   Genes: bin_23_metaspades__1_202 or bin_23_metaspades__1_429 or bin_23_metaspades__1_51 or bin_23_metaspades__1_52 or (bin_23_metaspades__1_202 and bin_23_metaspades__1_51) or (bin_23_metaspades__1_429 and bin_23_metaspades__1_52) or (bin_23_metaspades__1_51 and bin_23_metaspades__1_52)

10. Ketol-acid reductoisomerase (2,3-dihydroxy-3-methylbutanoate), EC 1.1.1.86
   (R)-2,3-Dihydroxy-3-methylbutanoate + Nicotinamide adenine dinucleotide phosphate <=> (S)-2-Acetolactate + H+ + Nicotinamide adenine dinucleotide phosphate - reduced  (cytosol)
   Genes: bin_23_metaspades__1_50

11. Dihydroxy-acid dehydratase (2,3-dihydroxy-3-methylbutanoate), EC 4.2.1.9
   (R)-2,3-Dihydroxy-3-methylbutanoate => 3-Methyl-2-oxobutanoate + H2O  (cytosol)
   Genes: bin_23_metaspades__1_57

12. 3-isopropylmalate dehydrogenase, EC 1.1.1.85
   3-Carboxy-2-hydroxy-4-methylpentanoate + Nicotinamide adenine dinucleotide => 3-Carboxy-4-methyl-2-oxopentanoate + H+ + Nicotinamide adenine dinucleotide - reduced  (cytosol)

13. 2-Oxo-4-methyl-3-carboxypentanoate decarboxylation, EC 1.1.1.85
   3-Carboxy-4-methyl-2-oxopentanoate + H+ => 4-Methyl-2-oxopentanoate + CO2  (cytosol)
   Genes: none (spontaneous)

14. 3-isopropylmalate dehydratase, EC 4.2.1.33
   3-Carboxy-2-hydroxy-4-methylpentanoate <=> 2-Isopropylmaleate + H2O  (cytosol)
   Genes: bin_23_metaspades__1_1284 or (bin_23_metaspades__1_1284 and bin_23_metaspades__1_1805) or (bin_23_metaspades__1_1804 and bin_23_metaspades__1_1805)

Genes: bin_23_metaspades__1_202, bin_23_metaspades__1_429, bin_23_metaspades__1_51, bin_23_metaspades__1_52, bin_23_metaspades__1_57, bin_23_metaspades__1_40, bin_23_metaspades__1_1284, bin_23_metaspades__1_1805, bin_23_metaspades__1_1804, bin_23_metaspades__1_1185, bin_23_metaspades__1_84, bin_23_metaspades__1_50

Subsystem: Valine, leucine, and isoleucine metabolism